SRR9221955.asm1 (Gibbons-Lab/2021_microbiome_course_data): Terpenoid backbone biosynthesis
Organism: an organism or community that the file does not name
4 reactions and 4 genes.
The model file names no subsystems; reactions are grouped by the subsystem or pathway that their identifiers have in BiGG, VMH, KEGG or MetaCyc, so a group may be only a fragment of its pathway.

1. Geranylgeranyltranstransferase (GGTT), EC 2.5.1.81
   Geranylgeranyl diphosphate + Isopentenyl diphosphate -> All trans Pentaprenyl diphosphate + Diphosphate  (cytosol)
   Genes: k79_169_18 or k79_70_51 or k79_94_36
   Rhea 25694, 25695; KEGG R07475; MetaNetX MNXR100137

2. Trans pentaprenyltranstransferase (PPTT), EC 2.5.1.-
   Isopentenyl diphosphate + All trans Pentaprenyl diphosphate -> All trans Hexaprenyl diphosphate + Diphosphate  (cytosol)
   Genes: k79_169_18 or k79_70_51
   Rhea 22632, 22633; KEGG R05613; MetaNetX MNXR103150

3. MECDPDH4E
   2-C-methyl-D-erythritol 2,4-cyclodiphosphate + Reduced ferredoxin + H+ <-> Oxidized ferredoxin + 1-hydroxy-2-methyl-2-(E)-butenyl 4-diphosphate + H2O  (cytosol)
   Genes: k79_110_59

4. 2C-methyl-D-erythritol 2,4 cyclodiphosphate dehydratase (MECDPDH_syn)
   2-C-methyl-D-erythritol 2,4-cyclodiphosphate + NADPH -> 1-hydroxy-2-methyl-2-(E)-butenyl 4-diphosphate + H2O + NADP+  (cytosol)
   Genes: k79_110_59
   MetaNetX MNXR101451

Genes: k79_169_18, k79_70_51, k79_94_36, k79_110_59